allOutput (diCenzo-GC/Rhizobium_review_article): Starch and sucrose metabolism
Organism: an organism or community that the file does not name
4 reactions and 5 genes.
The model file names no subsystems; reactions are grouped by the subsystem or pathway that their identifiers have in BiGG, VMH, KEGG or MetaCyc, so a group may be only a fragment of its pathway.

1. UDPglucuronate 4-epimerase (rxn01008), EC 5.1.3.6
   UDPglucuronate <=> UDPgalacturonate  (cytosol)
   Genes: smc02640
   Note: PROTEIN_ASSOCIATION:LpsL;KEGG_RID:R01385;PROTEIN_CLASS:5.1.3.6;SUPPORT_LEVEL:Experimental;REFERENCES:Keating et al 2002; This study

2. UDP-xylose synthase (rxn01007), EC 4.1.1.35
   H+ + UDPglucuronate <=> CO2 + UDP-xylose  (cytosol)
   Genes: smb20458
   Note: PROTEIN_ASSOCIATION:Uxs;KEGG_RID:R01384;PROTEIN_CLASS:4.1.1.35;SUPPORT_LEVEL:Experimental but incomplete;REFERENCES:Gu et al 2011;Uxs was experimentally shown to have this activity.  However, it was not tested if this I the only enzyme in S. meliloti to have this function.

3. Glucose-1-phosphate adenylyltransferase (rxn00695), EC 2.7.7.27
   ATP + Glucose-1-phosphate <=> PPi + ADPglucose  (cytosol)
   Genes: smc03923
   Note: PROTEIN_ASSOCIATION:GlgC;KEGG_RID:R00948;PROTEIN_CLASS:2.7.7.27;SUPPORT_LEVEL:Predicted;REFERENCES:;Although not characterized experimentally in S. meliloti, it is situated with other glycogen related genes and is therefore likely responsible for this function.

4. Sucrose hydrolase (rxn00022s), EC 3.2.1.20
   H2O + Sucrose => D-Glucose + D-Fructose  (cytosol)
   Genes: smc03064 or UnknownAB
   Note: PROTEIN_ASSOCIATION:(AglA or UnknownAB);KEGG_RID:R00801;PROTEIN_CLASS:3.2.1.48;SUPPORT_LEVEL:Experimental but incomplete;REFERENCES:Willis and Walker 1999;The aglA gene only appeared to be required for sucrose catabolism in the absence of pSymA and pSymB, suggesting a second enzyme encoded by these replicons can complement the mutation of aglA.

Genes: smc02640, smb20458, smc03923, smc03064, UnknownAB